A KEGG organism pathway
Organism: Mycobacterium tuberculosis RGTB327 (Prokaryotes > Bacteria > Actinomycetota > Mycobacterium)
Derived from the reference map by orthology, which does not show that the pathway is active here.

## Genes
- MRGA327_22900: N-acetylmuramoyl-L-alanine amidase [K01448; EC 3.5.1.28]
- MRGA327_24125: hydrolase [K01448; EC 3.5.1.28]
- MRGA327_07685: putative serine protease [K04771; EC 3.4.21.107]
- MRGA327_00065: iron-regulated peptidyl-prolyl cis-trans isomerase A [K03767; EC 5.2.1.8]

The pathway described above: Cationic antimicrobial peptide (CAMP) resistance - Mycobacterium tuberculosis RGTB327
KEGG pathway mtg01503
Class: Human Diseases > Drug resistance: antimicrobial
